One subsystem of 359787.11 (emmamglass/PATHGENN), a genome-scale metabolic model of Staphylococcus aureus subsp. aureus JH1: 16 reactions and 10 genes.
The model file names no subsystems; reactions are grouped by the subsystem or pathway that their identifiers have in BiGG, VMH, KEGG or MetaCyc, so a group may be only a fragment of its pathway.
Gene identifiers with a prefix, such as sau:SA1859, appear to be sequence matches in KEGG and can belong to other species.

- 2 Pyruvate + H+ => CO2 + (2S)-2-hydroxy-2-methyl-3-oxobutanoate in the cytosol. (S)-2-acetolactate pyruvate-lyase (carboxylating) (EC 2.2.1.6, 4.1.3.18), encoded by sau:SA1859 or sau:SA1860 or sau:SA2008.
- NADPH + H+ + (2S)-2-hydroxy-2-methyl-3-oxobutanoate <=> NADP + (2R)-2,3-dihydroxy-3-methylbutanoate in the cytosol. (R)-2,3-Dihydroxy-3-methylbutanoate:NADP+ oxidoreductase (isomerizing) (EC 1.1.1.86), encoded by sau:SA1861.
- (2R)-2,3-dihydroxy-3-methylbutanoate => H2O + 3-Methyl-2-oxobutanoate in the cytosol. (R)-2,3-Dihydroxy-3-methylbutanoate hydro-lyase (EC 4.2.1.9), encoded by sau:SA1858.
- H2O + Acetyl-CoA + 3-Methyl-2-oxobutanoate => CoA + H+ + 2-Isopropylmalate in the cytosol. 2-Isopropylmalate Synthase (EC 2.3.3.13, 4.1.3.12), encoded by sav:SAV0977 or sau:SA1862.
- 2-Isopropylmalate <=> 2-Isopropylmaleate + H2O in the cytosol. Isopropylmalate Isomerase (EC 4.2.1.33), encoded by sau:SA1864 or sau:SA1865.
- 3-Isopropylmalate <=> H2O + 2-Isopropylmaleate in the cytosol. Isopropylmalate Isomerase (EC 4.2.1.33), encoded by sau:SA1864 or sau:SA1865.
- (2S)-2-hydroxy-2-methyl-3-oxobutanoate <=> 2-Oxo-3-hydroxyisovalerate in the cytosol. (S)-2-Acetolactate methylmutase (EC 1.1.1.86, 5.4.99.3), encoded by sau:SA1861.
- NADP + 2,3-Dihydroxy-isovalerate <=> NADPH + H+ + 2-Oxo-3-hydroxyisovalerate in the cytosol. (R)-2,3-Dihydroxy-3-methylbutanoate:NADP+ oxidoreductase (EC 1.1.1.86), encoded by sau:SA1861.
- 2,3-Dihydroxy-3-methylvalerate => H2O + 3MOP in the cytosol. Dihydroxy-Acid Dehydratase (EC 4.2.1.9), encoded by sau:SA1858.
- D-Citramalate <=> H2O + Citraconate in the cytosol. (R)-2-Methylmalate Hydro-Lyase (EC 4.2.1.35), encoded by sau:SA1864 or sau:SA1865.
- Citraconate + H2O <=> D-erythro-3-Methylmalate in the cytosol. 2-methylmaleate hydratase, encoded by sau:SA1864 or sau:SA1865.
- NAD + D-erythro-3-Methylmalate => NADH + CO2 + 2-Oxobutyrate in the cytosol. (2R,3S)-3-methylmalate:NAD+ oxidoreductase (EC 1.1.1.85), encoded by sau:SA1863.
- Pyruvate + H+ + 2-Oxobutyrate <=> CO2 + 2-Aceto-2-hydroxybutanoate in the cytosol. Acetolactate Synthase (EC 2.2.1.6), encoded by sau:SA1859 or sau:SA1860 or sau:SA2008.
- 2-Aceto-2-hydroxybutanoate <=> (R)-3-Hydroxy-3-methyl-2-oxopentanoate in the cytosol. (S)-2-Aceto-2-hydroxybutanoate:NADP+ oxidoreductase (isomerizing) (EC 1.1.1.86, 5.4.99.3), encoded by sau:SA1861.
- NADP + 2,3-Dihydroxy-3-methylvalerate <=> NADPH + H+ + (R)-3-Hydroxy-3-methyl-2-oxopentanoate in the cytosol. (R)-2,3-Dihydroxy-3-methylpentanoate:NADP+ oxidoreductase (EC 1.1.1.86), encoded by sau:SA1861.
- NAD + 3-Isopropylmalate <=> 2-isopropyl-3-oxosuccinate + NADH + H+ in the cytosol. (2R,3S)-3-isopropylmalate:NAD+ oxidoreductase (EC 1.1.1.85), encoded by sau:SA1863.

Subsystem: Valine, leucine and isoleucine biosynthesis